A KEGG organism pathway
Organism: Haloarcula marismortui ATCC 43049 (Prokaryotes > Archaea > Methanobacteriota > Haloarcula) (part 4 of 6)
The steps and any description are KEGG's general ones. This genome's genes are matched to them by orthology.

## Reaction sequence 56 (genes listed for only part of it)
2) Xanthosine 5'-phosphate <=> GMP. ATP + Xanthosine 5'-phosphate + Ammonia <=> AMP + Diphosphate + GMP (R01230, EC 6.3.5.2). Catalysed by GMP synthase (glutamine-hydrolysing): guaA2 (rrnAC1694), guaA3 (rrnAC2924), guaA1 (rrnAC3472), guaA4 (rrnB0283). Alternatively: ATP + Xanthosine 5'-phosphate + L-Glutamine + H2O <=> AMP + Diphosphate + GMP + L-Glutamate (R01231, EC 6.3.5.2). Catalysed by GMP synthase (glutamine-hydrolysing): guaA2, guaA3, guaA1, guaA4.
3) GMP <=> GDP. Reaction R00332. No gene is listed for this step.
4) GDP <=> GTP. ATP + GDP <=> ADP + GTP (R00330, EC 2.7.4.6). Catalysed by nucleoside-diphosphate kinase: ndk.

## Reaction sequence 57 (genes listed for only part of it)
1) Pimeloyl-[acyl-carrier protein] <=> 8-Amino-7-oxononanoate. Pimeloyl-[acyl-carrier protein] + L-Alanine <=> 8-Amino-7-oxononanoate + Acyl-carrier protein + CO2 (R10124, EC 2.3.1.47). Catalysed by 8-amino-7-oxononanoate synthase: bioF (rrnAC0885).
2) New starting compound: Pimeloyl-CoA <=> 8-Amino-7-oxononanoate. Pimeloyl-CoA + L-Alanine <=> 8-Amino-7-oxononanoate + CoA + CO2 (R03210, EC 2.3.1.47). Catalysed by 8-amino-7-oxononanoate synthase: bioF.
3) 8-Amino-7-oxononanoate <=> 8-Amino-7-(carboxyamino)nonanoate. 8-Amino-7-oxononanoate + Protein lysine + CO2 <=> 8-Amino-7-(carboxyamino)nonanoate + [Protein]-(S)-2-amino-6-oxohexanoate (R12935, EC 2.6.1.121). Catalysed by 8-amino-7-oxononanoate carboxylating dehydrogenase: gdhA3 (rrnAC0884).
4) 8-Amino-7-(carboxyamino)nonanoate <=> Dethiobiotin. Reaction R12934. No gene is listed for this step.
5) Dethiobiotin <=> Biotin. Dethiobiotin + Sulfur donor + 2 S-Adenosyl-L-methionine + 2 e- + 2 H+ <=> Biotin + 2 L-Methionine + 2 5'-Deoxyadenosine (R01078, EC 2.8.1.6). Catalysed by biotin synthase: bioB (rrnAC0883).

## Reaction sequence 58
1) Chorismate <=> Prephenate (R01715, EC 5.4.99.5). Catalysed by chorismate mutase: rrnAC0752.
2) Prephenate <=> Phenylpyruvate. Prephenate <=> Phenylpyruvate + H2O + CO2 (R01373, EC 4.2.1.51). Catalysed by prephenate dehydratase: pheA (rrnAC2950).
3) Phenylpyruvate <=> L-Phenylalanine. L-Phenylalanine + 2-Oxoglutarate <=> Phenylpyruvate + L-Glutamate (R00694, EC 2.6.1.1, 2.6.1.9). Catalysed by aspartate aminotransferase: aspC3 (rrnAC1434), aspB2 (rrnAC3495), aspC1 (rrnB0206); histidinol-phosphate aminotransferase: hisC2.

## Reaction sequence 59
1) Chorismate <=> Prephenate. Reaction R01715 (rrnAC0752), as in step 1 of reaction sequence 58.
2) Prephenate <=> 3-(4-Hydroxyphenyl)pyruvate. Prephenate + NAD+ <=> 3-(4-Hydroxyphenyl)pyruvate + CO2 + NADH + H+ (R01728, EC 1.3.1.12). Catalysed by prephenate dehydrogenase: tyrA (rrnAC0512).
3) 3-(4-Hydroxyphenyl)pyruvate <=> L-Tyrosine. L-Tyrosine + 2-Oxoglutarate <=> 3-(4-Hydroxyphenyl)pyruvate + L-Glutamate (R00734, EC 2.6.1.1, 2.6.1.9). Catalysed by aspartate aminotransferase: aspC3, aspB2, aspC1; histidinol-phosphate aminotransferase: hisC2.

## Reaction sequence 60 (genes listed for only part of it)
1) L-Glutamate <=> 4-Aminobutanoate. Reaction R00261. No gene is listed for this step.
2) 4-Aminobutanoate <=> Succinate semialdehyde. 4-Aminobutanoate + 2-Oxoglutarate <=> Succinate semialdehyde + L-Glutamate (R01648, EC 2.6.1.19). Catalysed by 4-aminobutyrate aminotransferase: gabT (rrnAC0382).
3) Succinate semialdehyde <=> Succinate. Succinate semialdehyde + NAD+ + H2O <=> Succinate + NADH + H+ (R00713, EC 1.2.1.16). Catalysed by succinate-semialdehyde dehydrogenase / glutarate-semialdehyde dehydrogenase: gabD (rrnB0219). Alternatively: Succinate semialdehyde + NADP+ + H2O <=> Succinate + NADPH + H+ (R00714, EC 1.2.1.16, 1.2.1.79). Catalysed by succinate-semialdehyde dehydrogenase / glutarate-semialdehyde dehydrogenase: gabD.

## Reaction sequence 61 (genes listed for only part of it)
1) L-Arginine <=> Agmatine. L-Arginine <=> Agmatine + CO2 (R00566, EC 4.1.1.19). Catalysed by arginine decarboxylase: argDC (rrnAC3199).
2) Agmatine <=> Putrescine. Agmatine + H2O <=> Putrescine + Urea (R01157, EC 3.5.3.11). Catalysed by agmatinase: speB2 (pNG7067), speB1 (rrnAC1927).
3) New starting compound: S-Adenosyl-L-methionine <=> S-Adenosylmethioninamine. Reaction R00178. No gene is listed for this step.
4) S-Adenosylmethioninamine + Putrescine <=> Spermidine. S-Adenosylmethioninamine + Putrescine <=> 5'-Methylthioadenosine + Spermidine (R01920, EC 2.5.1.16). Catalysed by spermidine synthase: speE (rrnB0070).

## Reaction sequence 62 (genes listed for only part of it)
1) beta-D-Glucose 6-phosphate <=> D-Glucono-1,5-lactone 6-phosphate. beta-D-Glucose 6-phosphate + NAD+ <=> D-Glucono-1,5-lactone 6-phosphate + NADH + H+ (R10907, EC 1.1.1.388). Catalysed by NAD+ dependent glucose-6-phosphate dehydrogenase: rrnAC2305.
2) D-Glucono-1,5-lactone 6-phosphate <=> 6-Phospho-D-gluconate. Reaction R02035. No gene is listed for this step.
3) 6-Phospho-D-gluconate <=> D-Ribulose 5-phosphate. 6-Phospho-D-gluconate + NADP+ <=> D-Ribulose 5-phosphate + CO2 + NADPH + H+ (R01528, EC 1.1.1.44). Catalysed by 6-phosphogluconate dehydrogenase: gnd (rrnAC2180). Alternatively: 6-Phospho-D-gluconate + NAD+ <=> D-Ribulose 5-phosphate + CO2 + NADH + H+ (R10221, EC 1.1.1.343). Catalysed by 6-phosphogluconate dehydrogenase: gnd.

## Reaction sequence 63 (genes listed for only part of it)
1) Betaine <=> N,N-Dimethylglycine. Reaction R13016. No gene is listed for this step.
2) N,N-Dimethylglycine <=> Sarcosine. N,N-Dimethylglycine + Tetrahydrofolate + Oxygen <=> Sarcosine + 5,10-Methylenetetrahydrofolate + Hydrogen peroxide (R01564, EC 1.5.3.10). Catalysed by dimethylglycine oxidase: gcvT1 (pNG7370).
3) Sarcosine <=> Glycine. Reaction R00610 or R12967 or R13029. No gene is listed for this step.
4) Glycine <=> L-Serine. Reaction R00945 (glyA), as in step 1 of reaction sequence 19.
5) L-Serine <=> Pyruvate. L-Serine <=> Pyruvate + Ammonia (R00220, EC 4.3.1.19). Catalysed by threonine dehydratase: ilvA3 (pNG7371), ilvA1 (rrnAC1231), ilvA2 (rrnAC2508).

## Reaction sequence 64 (genes listed for only part of it)
1) 5-(2-Hydroxyethyl)-4-methylthiazole <=> 4-Methyl-5-(2-phosphooxyethyl)thiazole. Reaction R04448. No gene is listed for this step.
2) New starting compound: 4-Amino-5-hydroxymethyl-2-methylpyrimidine <=> 4-Amino-2-methyl-5-(phosphooxymethyl)pyrimidine. ATP + 4-Amino-5-hydroxymethyl-2-methylpyrimidine <=> ADP + 4-Amino-2-methyl-5-(phosphooxymethyl)pyrimidine (R03471, EC 2.7.1.49). Catalysed by hydroxymethylpyrimidine kinase / phosphomethylpyrimidine kinase / thiamine-phosphate diphosphorylase: thiD.
3) 4-Amino-2-methyl-5-(phosphooxymethyl)pyrimidine <=> 4-Amino-5-hydroxymethyl-2-methylpyrimidine diphosphate. Reaction R04509 (thiD), as in step 4 of reaction sequence 17.
4) 4-Amino-5-hydroxymethyl-2-methylpyrimidine diphosphate + 4-Methyl-5-(2-phosphooxyethyl)thiazole <=> Thiamin monophosphate. 4-Amino-5-hydroxymethyl-2-methylpyrimidine diphosphate + 4-Methyl-5-(2-phosphooxyethyl)thiazole <=> Diphosphate + Thiamin monophosphate (R03223, EC 2.5.1.3). Catalysed by thiamine-phosphate pyrophosphorylase: thiE; hydroxymethylpyrimidine kinase / phosphomethylpyrimidine kinase / thiamine-phosphate diphosphorylase: thiD.

## Reaction sequence 65 (genes listed for only part of it)
1) D-Fructose 6-phosphate <=> D-Glucosamine 6-phosphate. Reaction R00768 (glmS1, glmS2), as in step 1 of reaction sequence 25.
2) D-Glucosamine 6-phosphate <=> D-Galactosamine 6-phosphate. Reaction R12220. No gene is listed for this step.
3) D-Galactosamine 6-phosphate <=> alpha-D-Galactosamine 1-phosphate. Reaction R12221. No gene is listed for this step.
4) alpha-D-Galactosamine 1-phosphate <=> N-Acetyl-alpha-D-galactosamine 1-phosphate. Acetyl-CoA + alpha-D-Galactosamine 1-phosphate <=> CoA + N-Acetyl-alpha-D-galactosamine 1-phosphate (R12242, EC 2.3.1.276). Catalysed by UDP-N-acetylglucosamine diphosphorylase / glucose-1-phosphate thymidylyltransferase / UDP-N-acetylgalactosamine diphosphorylase / glucosamine-1-phosphate N-acetyltransferase / galactosamine-1-phosphate N-acetyltransferase: rffH1.
5) N-Acetyl-alpha-D-galactosamine 1-phosphate <=> UDP-N-acetyl-D-galactosamine. UTP + N-Acetyl-alpha-D-galactosamine 1-phosphate <=> Diphosphate + UDP-N-acetyl-D-galactosamine (R10183, EC 2.7.7.83). Catalysed by UDP-N-acetylglucosamine diphosphorylase / glucose-1-phosphate thymidylyltransferase / UDP-N-acetylgalactosamine diphosphorylase / glucosamine-1-phosphate N-acetyltransferase / galactosamine-1-phosphate N-acetyltransferase: rffH1.

## Reaction sequence 66 (genes listed for only part of it)
1) 3-Phospho-D-glycerate <=> 3-Phosphonooxypyruvate. 3-Phospho-D-glycerate + NAD+ <=> 3-Phosphonooxypyruvate + NADH + H+ (R01513, EC 1.1.1.95). Catalysed by D-3-phosphoglycerate dehydrogenase / 2-oxoglutarate reductase: serA2 (rrnAC1762), serA3 (rrnAC2056), serA1 (rrnAC2696).
2) 3-Phosphonooxypyruvate <=> O-Phospho-L-serine. Reaction R04173. No gene is listed for this step.
3) O-Phospho-L-serine <=> L-Serine. O-Phospho-L-serine + H2O <=> L-Serine + Orthophosphate (R00582, EC 3.1.3.3). Catalysed by phosphoserine phosphatase: serB2 (pNG7333), serB1 (rrnAC2717).

## Reaction sequence 67 (genes listed for only part of it)
1) L-Methionine <=> S-Adenosyl-L-methionine. Orthophosphate + Diphosphate + S-Adenosyl-L-methionine <=> ATP + L-Methionine + H2O (R00177, EC 2.5.1.6). Catalysed by S-adenosylmethionine synthetase: metK (rrnAC1233).
2) S-Adenosyl-L-methionine <=> S-Adenosyl-L-homocysteine. Reaction R04858. No gene is listed for this step.
3) S-Adenosyl-L-homocysteine <=> L-Homocysteine. S-Adenosyl-L-homocysteine + H2O <=> Adenosine + L-Homocysteine (R00192, EC 3.13.2.1). Catalysed by adenosylhomocysteinase: ahcY (rrnAC2840).
4) L-Serine + L-Homocysteine <=> L-Cystathionine. Reaction R01290. No gene is listed for this step.

## Reaction sequence 68 (genes listed for only part of it)
1) D-Glucose 1-phosphate <=> dTDP-glucose. dTTP + D-Glucose 1-phosphate <=> Diphosphate + dTDP-glucose (R02328, EC 2.7.7.24). Catalysed by glucose-1-phosphate thymidylyltransferase: rffH4 (pNG7218), rffH2 (rrnAC0633), graD4b (rrnAC1960), rfbA (rrnAC2343), graD4c (rrnAC3232), rffH3 (rrnAC3238); UDP-N-acetylglucosamine diphosphorylase / glucose-1-phosphate thymidylyltransferase / UDP-N-acetylgalactosamine diphosphorylase / glucosamine-1-phosphate N-acetyltransferase / galactosamine-1-phosphate N-acetyltransferase: rffH1.
2) dTDP-glucose <=> dTDP-4-oxo-6-deoxy-D-glucose. dTDP-glucose <=> dTDP-4-oxo-6-deoxy-D-glucose + H2O (R06513, EC 4.2.1.46). Catalysed by dTDP-glucose 4,6-dehydratase: rfbB1 (rrnAC1010), rffG (rrnAC1011), rfbB2 (rrnAC1572), rfbB3 (rrnAC2178).
3) dTDP-4-oxo-6-deoxy-D-glucose <=> dTDP-4-dehydro-beta-L-rhamnose. Reaction R06514. No gene is listed for this step.
4) dTDP-4-dehydro-beta-L-rhamnose <=> dTDP-L-rhamnose. Reaction R02777. No gene is listed for this step.

## Reaction sequence 69 (genes listed for only part of it)
1) Octanoyl-[acp] <=> [Lipoyl-carrier protein E2]-N6-octanoyl-L-lysine. Reaction R12427. No gene is listed for this step.
2) [Lipoyl-carrier protein E2]-N6-octanoyl-L-lysine <=> Enzyme N6-(dihydrolipoyl)lysine. [Lipoyl-carrier protein E2]-N6-octanoyl-L-lysine + [Fe-S] cluster scaffold protein carrying a [4Fe-4S]2+ cluster + 2 S-Adenosyl-L-methionine + 2 Reduced [2Fe-2S] ferredoxin + 8 H+ <=> Enzyme N6-(dihydrolipoyl)lysine + [Fe-S] cluster scaffold protein + 2 Hydrogen sulfide + 4 Fe2+ + 2 L-Methionine + 2 5'-Deoxyadenosine + 2 Oxidized [2Fe-2S] ferredoxin (R12423, EC 2.8.1.8). Catalysed by lipoyl synthase: lipA (rrnAC2959).
3) From the substrate of step 1: Octanoyl-[acp] <=> [Glycine cleavage system H]-N6-octanoyl-L-lysine. Reaction R12428. No gene is listed for this step.
4) [Glycine cleavage system H]-N6-octanoyl-L-lysine <=> Dihydrolipoylprotein. [Glycine cleavage system H]-N6-octanoyl-L-lysine + [Fe-S] cluster scaffold protein carrying a [4Fe-4S]2+ cluster + 2 S-Adenosyl-L-methionine + 2 Reduced [2Fe-2S] ferredoxin + 8 H+ <=> Dihydrolipoylprotein + [Fe-S] cluster scaffold protein + 2 Hydrogen sulfide + 4 Fe2+ + 2 L-Methionine + 2 5'-Deoxyadenosine + 2 Oxidized [2Fe-2S] ferredoxin (R12424, EC 2.8.1.8). Catalysed by lipoyl synthase: lipA.

## Reaction sequence 70 (genes listed for only part of it)
1) D-Mannose <=> D-Mannose 6-phosphate. Reaction R01326. No gene is listed for this step.
2) D-Mannose 6-phosphate <=> D-Mannose 1-phosphate (R01818, EC 5.4.2.8). Catalysed by phosphomannomutase / phosphoglucomutase: manB3 (rrnAC2522).
3) D-Mannose 1-phosphate <=> GDP-mannose. GTP + D-Mannose 1-phosphate <=> Diphosphate + GDP-mannose (R00885, EC 2.7.7.13). Catalysed by mannose-1-phosphate guanylyltransferase: manC (rrnAC2742).

## Reaction sequence 71 (genes listed for only part of it)
1) Lycopene <=> gamma-Carotene (R05341, EC 5.5.1.19). Catalysed by lycopene beta-cyclase: crtY (rrnAC2067).
2) gamma-Carotene <=> beta-Carotene (R03824, EC 5.5.1.19). Catalysed by lycopene beta-cyclase: crtY.
3) beta-Carotene => beta-Cryptoxanthin. Reaction R07558. No gene is listed for this step.
4) beta-Cryptoxanthin => Zeaxanthin. Reaction R07559. No gene is listed for this step.

## Further reactions
Acetoacetyl-[acp] <=> (3R)-3-Hydroxybutanoyl-[acyl-carrier protein]. (3R)-3-Hydroxybutanoyl-[acyl-carrier protein] + NADP+ <=> Acetoacetyl-[acp] + NADPH + H+ (R04533, EC 1.1.1.100). Catalysed by 3-oxoacyl-[acyl-carrier protein] reductase: ywfD2 (rrnAC2741), fabG5 (pNG7335), fabG1 (rrnAC0904).
3-Oxohexanoyl-[acp] <=> (3R)-3-Hydroxyhexanoyl-[acyl-carrier protein]. (3R)-3-Hydroxyhexanoyl-[acyl-carrier protein] + NADP+ <=> 3-Oxohexanoyl-[acp] + NADPH + H+ (R04953, EC 1.1.1.100). Catalysed by 3-oxoacyl-[acyl-carrier protein] reductase: ywfD2, fabG5, fabG1.
3-Oxooctanoyl-[acp] <=> (3R)-3-Hydroxyoctanoyl-[acyl-carrier protein]. (3R)-3-Hydroxyoctanoyl-[acyl-carrier protein] + NADP+ <=> 3-Oxooctanoyl-[acp] + NADPH + H+ (R04536, EC 1.1.1.100). Catalysed by 3-oxoacyl-[acyl-carrier protein] reductase: ywfD2, fabG5, fabG1.
3-Oxodecanoyl-[acp] <=> (3R)-3-Hydroxydecanoyl-[acyl-carrier protein]. (3R)-3-Hydroxydecanoyl-[acyl-carrier protein] + NADP+ <=> 3-Oxodecanoyl-[acp] + NADPH (R04534, EC 1.1.1.100). Catalysed by 3-oxoacyl-[acyl-carrier protein] reductase: ywfD2, fabG5, fabG1.
3-Oxododecanoyl-[acp] <=> (3R)-3-Hydroxydodecanoyl-[acyl-carrier protein]. (3R)-3-Hydroxydodecanoyl-[acyl-carrier protein] + NADP+ <=> 3-Oxododecanoyl-[acp] + NADPH + H+ (R04964, EC 1.1.1.100). Catalysed by 3-oxoacyl-[acyl-carrier protein] reductase: ywfD2, fabG5, fabG1.
3-Oxotetradecanoyl-[acp] <=> (3R)-3-Hydroxytetradecanoyl-[acyl-carrier protein]. (3R)-3-Hydroxytetradecanoyl-[acyl-carrier protein] + NADP+ <=> 3-Oxotetradecanoyl-[acp] + NADPH + H+ (R04566, EC 1.1.1.100). Catalysed by 3-oxoacyl-[acyl-carrier protein] reductase: ywfD2, fabG5, fabG1.
3-Oxohexadecanoyl-[acp] <=> (3R)-3-Hydroxypalmitoyl-[acyl-carrier protein]. (3R)-3-Hydroxypalmitoyl-[acyl-carrier protein] + NADP+ <=> 3-Oxohexadecanoyl-[acp] + NADPH + H+ (R04543, EC 1.1.1.100). Catalysed by 3-oxoacyl-[acyl-carrier protein] reductase: ywfD2, fabG5, fabG1.
Acetyl-CoA <=> Malonyl-CoA. ATP + Acetyl-CoA + HCO3- <=> ADP + Orthophosphate + Malonyl-CoA (R00742, EC 6.4.1.2). Catalysed by acetyl-CoA/propionyl-CoA/long-chain acyl-CoA carboxylase, biotin carboxylase, biotin carboxyl carrier protein: accC2, accC1; acetyl-CoA/propionyl-CoA carboxylase carboxyl transferase subunit: accA; acetyl-CoA/propionyl-CoA carboxylase, PccX subunit: rrnAC0003, rrnAC0901.
trans,trans-Farnesyl diphosphate <=> Presqualene diphosphate. 2 trans,trans-Farnesyl diphosphate <=> Diphosphate + Presqualene diphosphate (R00702, EC 2.5.1.21). Catalysed by farnesyl-diphosphate farnesyltransferase: fdfT (rrnAC1477).
Presqualene diphosphate <=> Squalene. Presqualene diphosphate + NADPH + H+ <=> Diphosphate + Squalene + NADP+ (R02872, EC 2.5.1.21). Catalysed by farnesyl-diphosphate farnesyltransferase: fdfT.
3-Oxo-OPC8-CoA <=> OPC6-CoA. OPC6-CoA + Acetyl-CoA <=> CoA + 3-Oxo-OPC8-CoA (R07891, EC 2.3.1.16). Catalysed by acetyl-CoA acyltransferase: acaB4, aca2, aca1.
3-Oxo-OPC6-CoA <=> OPC4-CoA. OPC4-CoA + Acetyl-CoA <=> CoA + 3-Oxo-OPC6-CoA (R07895, EC 2.3.1.16). Catalysed by acetyl-CoA acyltransferase: acaB4, aca2, aca1.
3-Oxo-OPC4-CoA <=> (+)-7-Isojasmonic acid CoA. (+)-7-Isojasmonic acid CoA + Acetyl-CoA <=> CoA + 3-Oxo-OPC4-CoA (R07899, EC 2.3.1.16). Catalysed by acetyl-CoA acyltransferase: acaB4, aca2, aca1.
(2S)-Ethylmalonyl-CoA <=> (2R)-Ethylmalonyl-CoA (R09979, EC 5.1.99.1). Catalysed by methylmalonyl-CoA/ethylmalonyl-CoA epimerase: gloA2, rrnB0232.
D-Fructose 1,6-bisphosphate <=> D-Fructose 6-phosphate. D-Fructose 1,6-bisphosphate + H2O <=> D-Fructose 6-phosphate + Orthophosphate (R00762, EC 3.1.3.11). Catalysed by fructose-1,6-bisphosphatase I: fbp2 (rrnAC0772), fbp1 (rrnAC1138).
D-Erythrose 4-phosphate + Glycerone phosphate <=> Sedoheptulose 1,7-bisphosphate. Sedoheptulose 1,7-bisphosphate <=> Glycerone phosphate + D-Erythrose 4-phosphate (R01829, EC 4.1.2.13). Catalysed by fructose-bisphosphate aldolase, class I: fba.
D-Ribose 5-phosphate <=> D-Ribulose 5-phosphate (R01056, EC 5.3.1.6). Catalysed by ribose 5-phosphate isomerase A: rpiA (rrnAC2572).
Geranylgeranyl diphosphate <=> Prephytoene diphosphate. 2 Geranylgeranyl diphosphate <=> Diphosphate + Prephytoene diphosphate (R02065, EC 2.5.1.32). Catalysed by 15-cis-phytoene synthase: crtB (rrnAC2069).
Prephytoene diphosphate <=> 15-cis-Phytoene. Prephytoene diphosphate <=> Diphosphate + 15-cis-Phytoene (R04218, EC 2.5.1.32). Catalysed by 15-cis-phytoene synthase: crtB.
(5S,6S)-6-Amino-5-hydroxycyclohexa-1,3-diene-1-carboxylate <=> (1R,6S)-6-Amino-5-oxocyclohex-2-ene-1-carboxylate (R09707, EC 5.3.3.17). Catalysed by trans-2,3-dihydro-3-hydroxyanthranilate isomerase: phzC (rrnAC2502).
5-Oxopentanoate <=> Glutarate. 5-Oxopentanoate + NAD+ + H2O <=> Glutarate + NADH + H+ (R02401, EC 1.2.1.20). Catalysed by succinate-semialdehyde dehydrogenase / glutarate-semialdehyde dehydrogenase: gabD.
Glutaryl-CoA <=> Crotonoyl-CoA. Glutaryl-CoA + Electron-transferring flavoprotein <=> Crotonoyl-CoA + Reduced electron-transferring flavoprotein + CO2 (R02488, EC 1.3.8.6). Catalysed by glutaryl-CoA dehydrogenase: gcdH (rrnAC1972).
alpha-D-Glucose 6-phosphate <=> beta-D-Glucose 6-phosphate (R02739, EC 5.3.1.9). Catalysed by glucose-6-phosphate isomerase: pgi.
L-Glutamate <=> L-Glutamyl-tRNA(Glu). tRNA(Glu) + L-Glutamate + ATP <=> L-Glutamyl-tRNA(Glu) + Diphosphate + AMP (R05578, EC 6.1.1.17). Catalysed by glutamyl-tRNA synthetase: gltX (rrnAC0085).
2-Phosphoglycolate <=> Glycolate. 2-Phosphoglycolate + H2O <=> Glycolate + Orthophosphate (R01334, EC 3.1.3.18). Catalysed by phosphoglycolate phosphatase: rrnAC0875, pgp (rrnAC1706); phosphoglycolate phosphatase: rrnAC1620.
Glyoxylate + L-Glutamate <=> 2-Oxoglutarate + Glycine. Glycine + 2-Oxoglutarate <=> Glyoxylate + L-Glutamate (R00372, EC 2.6.1.44). Catalysed by alanine-glyoxylate transaminase / serine-glyoxylate transaminase / serine-pyruvate transaminase: spaT.
Glyoxylate <=> Glycine. L-Alanine + Glyoxylate <=> Pyruvate + Glycine (R00369, EC 2.6.1.44). Catalysed by alanine-glyoxylate transaminase / serine-glyoxylate transaminase / serine-pyruvate transaminase: spaT.
3-Ketoglutaryl-[acp] methyl ester <=> 3-Hydroxyglutaryl-[acp] methyl ester. 3-Ketoglutaryl-[acp] methyl ester + NADPH + H+ <=> 3-Hydroxyglutaryl-[acp] methyl ester + NADP+ (R10116, EC 1.1.1.100). Catalysed by 3-oxoacyl-[acyl-carrier protein] reductase: ywfD2, fabG5, fabG1.
3-Ketopimeloyl-[acp] methyl ester <=> 3-Hydroxypimeloyl-[acp] methyl ester. 3-Ketopimeloyl-[acp] methyl ester + NADPH + H+ <=> 3-Hydroxypimeloyl-[acp] methyl ester + NADP+ (R10120, EC 1.1.1.100). Catalysed by 3-oxoacyl-[acyl-carrier protein] reductase: ywfD2, fabG5, fabG1.
Uridine <=> alpha-D-Ribose 1-phosphate. Uridine + Orthophosphate <=> Uracil + alpha-D-Ribose 1-phosphate (R01876, EC 2.4.2.3). Catalysed by uridine phosphorylase: udp2 (rrnAC0448).
Guanosine <=> alpha-D-Ribose 1-phosphate. Guanosine + Orthophosphate <=> Guanine + alpha-D-Ribose 1-phosphate (R02147, EC 2.4.2.15). Catalysed by guanosine phosphorylase: udp1 (rrnAC3434).
alpha-D-Ribose 1-phosphate <=> D-Ribose 1,5-bisphosphate. alpha-D-Ribose 1-phosphate + ATP <=> D-Ribose 1,5-bisphosphate + ADP (R13089, EC 2.7.1.239). Catalysed by alpha-D-ribose-1-phosphate 5-kinase (ATP): pfk3 (rrnAC0249).
D-Ribulose 1-phosphate <=> Glycerone phosphate. D-Ribulose 1-phosphate <=> Glycerone phosphate + Glycolaldehyde (R12696, EC 4.1.2.-). Catalysed by ribulose 1-phosphate aldolase: fucA (pNG7027).
Adenylyl-[sulfur-carrier protein] <=> Thiocarboxy-[sulfur-carrier protein]. [Enzyme]-S-sulfanylcysteine + Adenylyl-[sulfur-carrier protein] + Reduced acceptor <=> AMP + Thiocarboxy-[sulfur-carrier protein] + [Enzyme]-cysteine + Acceptor (R07461, EC 2.8.1.4). Catalysed by tRNA uracil 4-sulfurtransferase: thiI (rrnAC1234).
UDP-glucose <=> UDP-glucuronate. UDP-glucose + H2O + 2 NAD+ <=> UDP-glucuronate + 2 NADH + 2 H+ (R00286, EC 1.1.1.22). Catalysed by UDPglucose 6-dehydrogenase: ugd2 (rrnAC3239).
Xylitol <=> D-Xylulose. Xylitol + NAD+ <=> D-Xylulose + NADH + H+ (R01896, EC 1.1.1.14). Catalysed by L-iditol 2-dehydrogenase: adh10 (pNG7032).
Phenylacetic acid <=> Phenylacetyl-CoA. ATP + Phenylacetic acid + CoA <=> AMP + Diphosphate + Phenylacetyl-CoA (R02539, EC 6.2.1.30). Catalysed by phenylacetate-CoA ligase: paaK2 (rrnB0231), paaK1 (rrnB0243).
Phenylacetyl-CoA <=> 2-(1,2-Epoxy-1,2-dihydrophenyl)acetyl-CoA. Phenylacetyl-CoA + Oxygen + NADPH + H+ <=> 2-(1,2-Epoxy-1,2-dihydrophenyl)acetyl-CoA + H2O + NADP+ (R09838, EC 1.14.13.149). Catalysed by ring-1,2-phenylacetyl-CoA epoxidase subunit PaaA: paaA (rrnB0252); ring-1,2-phenylacetyl-CoA epoxidase subunit PaaB: pacF (rrnB0250); ring-1,2-phenylacetyl-CoA epoxidase subunit PaaC: paaC (rrnB0249).
(3S)-3-Hydroxyadipyl-CoA <=> 3-Oxoadipyl-CoA. (3S)-3-Hydroxyadipyl-CoA + NAD+ <=> 3-Oxoadipyl-CoA + NADH + H+ (R06941, EC 1.1.1.157). Catalysed by 3-hydroxybutyryl-CoA dehydrogenase: hbd-1 (rrnAC0264), paaH (rrnAC0771), hbd3 (rrnB0238).
3-Oxoadipyl-CoA <=> Succinyl-CoA. Succinyl-CoA + Acetyl-CoA <=> CoA + 3-Oxoadipyl-CoA (R00829, EC 2.3.1.16). Catalysed by acetyl-CoA acyltransferase: acaB4, aca2, aca1.
L-Leucine <=> 4-Methyl-2-oxopentanoate. L-Leucine + 2-Oxoglutarate <=> 4-Methyl-2-oxopentanoate + L-Glutamate (R01090, EC 2.6.1.42). Catalysed by branched-chain amino acid aminotransferase: ilvE2, ilvE1.
3-Methylbutanoyl-CoA <=> 3-Methylcrotonyl-CoA. 3-Methylbutanoyl-CoA + FAD <=> 3-Methylcrotonyl-CoA + FADH2 (R04095, EC 1.3.8.7). Catalysed by acyl-CoA dehydrogenase: acdI, acdH.
Oxaloacetate <=> L-Aspartate. L-Aspartate + 2-Oxoglutarate <=> Oxaloacetate + L-Glutamate (R00355, EC 2.6.1.1). Catalysed by aspartate aminotransferase: aspC3, aspB2, aspC1.
5-Formyl-5,6,7,8-tetrahydromethanopterin <=> 5,10-Methenyltetrahydromethanopterin. 5,10-Methenyltetrahydromethanopterin + H2O <=> 5-Formyl-5,6,7,8-tetrahydromethanopterin + H+ (R03464, EC 3.5.4.27). Catalysed by methenyltetrahydromethanopterin cyclohydrolase: mch (rrnAC1616).
5,10-Methylenetetrahydromethanopterin <=> 5-Methyl-5,6,7,8-tetrahydromethanopterin. 5,10-Methylenetetrahydromethanopterin + Reduced coenzyme F420 <=> 5-Methyl-5,6,7,8-tetrahydromethanopterin + Coenzyme F420 (R04464, EC 1.5.98.2). Catalysed by 5,10-methylenetetrahydromethanopterin reductase: mer1 (rrnAC2437).
N-Acetyl-L-citrulline <=> L-Citrulline. N-Acetyl-L-citrulline + H2O <=> Acetate + L-Citrulline (R09107, EC 3.5.1.16). Catalysed by acetylornithine deacetylase: argE (rrnAC2095).
Indoleglycerol phosphate <=> Indole. Indoleglycerol phosphate <=> Indole + D-Glyceraldehyde 3-phosphate (R02340, EC 4.2.1.20). Catalysed by tryptophan synthase alpha chain: trpA; tryptophan synthase beta chain: trpB.
Acetate <=> Acetyl-CoA. ATP + Acetate + CoA <=> AMP + Diphosphate + Acetyl-CoA (R00235, EC 6.2.1.1). Catalysed by acetyl-CoA synthetase: acs1 (rrnAC0650), acs (rrnAC1341), acs5 (rrnAC3228), acs3 (rrnAC3230), acs2 (rrnB0217), acs4 (rrnB0265).
5,10-Methylenetetrahydrofolate <=> 5-Methyltetrahydrofolate. 5-Methyltetrahydrofolate + NAD+ <=> 5,10-Methylenetetrahydrofolate + NADH + H+ (R07168, EC 1.5.1.54). Catalysed by methylenetetrahydrofolate reductase (NADH): metF (pNG7363).
IMP <=> Inosine. IMP + H2O <=> Inosine + Orthophosphate (R01126, EC 3.1.3.5). Catalysed by 5'/3'-nucleotidase: surE (rrnAC0514).
AMP <=> Adenosine. AMP + H2O <=> Adenosine + Orthophosphate (R00183, EC 3.1.3.5). Catalysed by 5'/3'-nucleotidase: surE.
2-trans,6-trans-Farnesal <=> Farnesoic acid. 2-trans,6-trans-Farnesal + NAD+ + H2O <=> Farnesoic acid + NADH + H+ (R08146, EC 1.2.1.3). Catalysed by aldehyde dehydrogenase (NAD+): aldA (pNG7352), aldY2 (rrnAC0201), aldY4 (rrnAC1973), aldY2 (rrnAC2473), aldY1 (rrnAC2631), aldY7 (rrnB0092), aldY6 (rrnB0095), aldY5 (rrnB0246).
3-Ureidopropionate <=> beta-Alanine. 3-Ureidopropionate + H2O <=> beta-Alanine + CO2 + Ammonia (R00905, EC 3.5.1.6). Catalysed by beta-ureidopropionase / N-carbamoyl-L-amino-acid hydrolase: amaB (pNG7248).
(R)-3-Ureidoisobutyrate <=> (R)-3-Amino-2-methylpropanoate. (R)-3-Ureidoisobutyrate + H2O <=> (R)-3-Amino-2-methylpropanoate + CO2 + Ammonia (R04666, EC 3.5.1.6). Catalysed by beta-ureidopropionase / N-carbamoyl-L-amino-acid hydrolase: amaB.
L-Threonine <=> 2-Oxobutanoate. L-Threonine <=> 2-Oxobutanoate + Ammonia (R00996, EC 4.3.1.19). Catalysed by threonine dehydratase: ilvA3, ilvA1, ilvA2.
L-Cystathionine <=> L-Cysteine. L-Cystathionine + H2O <=> L-Cysteine + Ammonia + 2-Oxobutanoate (R01001, EC 4.4.1.1). Catalysed by cystathionine gamma-lyase: metB.
7,8-Dihydroneopterin 3'-triphosphate <=> 6-Pyruvoyltetrahydropterin. 7,8-Dihydroneopterin 3'-triphosphate <=> 6-Pyruvoyltetrahydropterin + Triphosphate (R04286, EC 4.2.3.12). Catalysed by 6-pyruvoyltetrahydropterin/6-carboxytetrahydropterin synthase: pNG7104, ptpS.
L-Tyrosine <=> Tyramine. L-Tyrosine <=> Tyramine + CO2 (R00736, EC 4.1.1.25). Catalysed by tyrosine decarboxylase / aspartate 1-decarboxylase: gadD (rrnAC1798).
Ammonia <=> L-Glutamine. ATP + L-Glutamate + Ammonia <=> ADP + Orthophosphate + L-Glutamine (R00253, EC 6.3.1.2). Catalysed by glutamine synthetase: glnA (rrnAC2780).
Very-long-chain acyl-CoA <=> Very-long-chain alpha-carboxyacyl-CoA. ATP + Very-long-chain acyl-CoA + HCO3- <=> ADP + Orthophosphate + Very-long-chain alpha-carboxyacyl-CoA (R13256, EC 6.4.1.-). Catalysed by acetyl-CoA/propionyl-CoA/long-chain acyl-CoA carboxylase, biotin carboxylase, biotin carboxyl carrier protein: accC2, accC1.
(2R)-3-Sulfolactate <=> 3-Sulfopyruvate. (2R)-3-Sulfolactate + NAD+ <=> 3-Sulfopyruvate + NADH + H+ (R07136, EC 1.1.1.37). Catalysed by malate dehydrogenase: mdh.
N-Acetylornithine <=> L-Ornithine. N-Acetylornithine + H2O <=> Acetate + L-Ornithine (R00669, EC 3.5.1.16). Catalysed by acetylornithine deacetylase: argE.
L-Arginine <=> L-Ornithine + Urea. L-Arginine + H2O <=> L-Ornithine + Urea (R00551, EC 3.5.3.1). Catalysed by arginase: arg2 (rrnAC0383), arg1 (rrnAC0453).
D-Glyceraldehyde <=> D-Glycerate. D-Glyceraldehyde + H2O + Oxidized ferredoxin <=> D-Glycerate + H+ + Reduced ferredoxin (R08571, EC 1.2.7.5). Catalysed by aldehyde:ferredoxin oxidoreductase: aor2 (rrnAC1318), aor1 (rrnAC2064).
L-Aspartate <=> beta-Alanine. L-Aspartate <=> beta-Alanine + CO2 (R00489, EC 4.1.1.11). Catalysed by tyrosine decarboxylase / aspartate 1-decarboxylase: gadD.
Acetoacetate <=> (R)-3-Hydroxybutanoate. (R)-3-Hydroxybutanoate + NAD+ <=> Acetoacetate + NADH + H+ (R01361, EC 1.1.1.30). Catalysed by 3-hydroxybutyrate dehydrogenase: bdhA (rrnAC0648).
3-Aminopropanal <=> beta-Alanine. 3-Aminopropanal + NAD+ + H2O <=> beta-Alanine + NADH + H+ (R00904, EC 1.2.1.3). Catalysed by aldehyde dehydrogenase (NAD+): aldA, aldY2, aldY4, aldY1, aldY7, aldY6, aldY5.
L-Glutamate + L-Cysteine <=> gamma-L-Glutamyl-L-cysteine. ATP + L-Glutamate + L-Cysteine <=> ADP + Orthophosphate + gamma-L-Glutamyl-L-cysteine (R00894, EC 6.3.2.2). Catalysed by glutamate---cysteine ligase / carboxylate-amine ligase: gcs2 (rrnAC0866).
1D-myo-Inositol 3-phosphate <=> myo-Inositol. 1D-myo-Inositol 3-phosphate + H2O <=> myo-Inositol + Orthophosphate (R01187, EC 3.1.3.25). Catalysed by myo-inositol-1(or 4)-monophosphatase: suhB1 (rrnAC1004), suhB2 (rrnB0102).
N4-Acetylaminobutanal <=> 4-Acetamidobutanoate. N4-Acetylaminobutanal + NAD+ + H2O <=> 4-Acetamidobutanoate + NADH + H+ (R05050, EC 1.2.1.3). Catalysed by aldehyde dehydrogenase (NAD+): aldA, aldY2, aldY4, aldY1, aldY7, aldY6, aldY5.
(S)-Malate <=> Pyruvate + CO2. (S)-Malate + NADP+ <=> Pyruvate + CO2 + NADPH + H+ (R00216, EC 1.1.1.40). Catalysed by malate dehydrogenase (oxaloacetate-decarboxylating)(NADP+): maeB (rrnAC1754).
3'-Phosphoadenylyl sulfate <=> Sulfite. Thioredoxin + 3'-Phosphoadenylyl sulfate <=> Thioredoxin disulfide + Sulfite + Adenosine 3',5'-bisphosphate (R02021, EC 1.8.4.8). Catalysed by phosphoadenosine phosphosulfate reductase: cysH (rrnAC0653).

Name of this pathway: Metabolic pathways - Haloarcula marismortui ATCC 43049
KEGG pathway hma01100
